Path2Models BMID000000140969: One carbon pool by folate
Organism: Desulfitobacterium hafniense (strain Y51)
23 reactions and 23 genes.
The model assigns no subsystems; reactions are grouped by the KEGG pathway of their KEGG reaction, so a group may be only a fragment of its pathway. Arrows are two-way because the pipeline did not curate directions.

1. 5,10-methylenetetrahydrofolate,NADPH:dUMP C-methyltransferase, EC 2.1.1.148
   H(+) + (6R)-5,10-methylenetetrahydrofolate + dUMP + NADPH <-> dTMP + NADP(+) + (6S)-5,6,7,8-tetrahydrofolate  (intracellular)
   Genes: DSY0449 or MetaCyc_GHT5_471_MONOMER

2. 5,10-Methylenetetrahydrofolate:dUMP C-methyltransferase, EC 2.1.1.45
   (6R)-5,10-methylenetetrahydrofolate + dUMP <-> dTMP + dihydrofolate(2-)  (intracellular)

3. 5,6,7,8-tetrahydrofolate:NADP+ oxidoreductase, EC 1.5.1.3
   H(+) + dihydrofolate(2-) + NADPH <-> NADP(+) + (6S)-5,6,7,8-tetrahydrofolate  (intracellular)

4. 5-methyltetrahydrofolate:NADP+ oxidoreductase, EC 1.5.1.20, 1.7.99.5
   H(+) + (6R)-5,10-methylenetetrahydrofolate + NADPH <-> 5-methyltetrahydrofolate(2-) + NADP(+)  (intracellular)
   Genes: DSY0138

5. 5-Methyltetrahydrofolate:L-homocysteine S-methyltransferase, EC 2.1.1.13, 2.1.1.14
   L-methionine zwitterion + (6S)-5,6,7,8-tetrahydrofolate <-> homocysteine zwitterion + 5-methyltetrahydrofolate(2-)  (intracellular)
   Genes: DSY1509 or DSY3646 or DSY3647 or DSY4482 or DSY4972

6. 5-methyltetrahydrofolate:NAD+ oxidoreductase, EC 1.5.1.20
   H(+) + NADH(2-) + (6R)-5,10-methylenetetrahydrofolate <-> 5-methyltetrahydrofolate(2-) + NAD(+)  (intracellular)
   Genes: DSY0138

7. 5-methyltetrahydrofolate:ferredoxin oxidoreductase, EC 1.5.7.1
   2 H(+) + 2 reduced ferredoxin + (6R)-5,10-methylenetetrahydrofolate <-> 2 oxidized ferredoxin + 5-methyltetrahydrofolate(2-)  (intracellular)
   Genes: DSY0138

8. 5,10-methylenetetrahydrofolate:NAD+ oxidoreductase, EC 1.5.1.15, 1.5.1.5
   (6R)-5,10-methylenetetrahydrofolate + NAD(+) <-> NADH(2-) + (6R)-5,10-methenyltetrahydrofolate  (intracellular)
   Genes: DSY0607 or DSY2356

9. R04326, EC 2.1.2.2
   H2O + N(1)-(5-phospho-D-ribosyl)glycinamide(1-) + (6R)-5,10-methenyltetrahydrofolate <-> 2 H(+) + N(2)-formyl-N(1)-(5-phospho-D-ribosyl)glycinamide(2-) + (6S)-5,6,7,8-tetrahydrofolate  (intracellular)
   Genes: DSY3928

10. 10-Formyltetrahydrofolate:5'-phosphoribosylglycinamide formyltransferase, EC 2.1.2.2
   H(+) + N(2)-formyl-N(1)-(5-phospho-D-ribosyl)glycinamide(2-) + (6S)-5,6,7,8-tetrahydrofolate <-> 10-formyltetrahydrofolate(2-) + N(1)-(5-phospho-D-ribosyl)glycinamide(1-)  (intracellular)
   Genes: DSY3928 or DSY0205 or DSY0605 or DSY3927 or MetaCyc_GHT5_4000_MONOMER

11. 10-Formyltetrahydrofolate:5'-phosphoribosyl-5-amino-4-imidazolecarboxamide formyltransferase, EC 2.1.2.3
   10-formyltetrahydrofolate(2-) + 5-amino-1-(5-phospho-D-ribosyl)imidazole-4-carboxamide(2-) <-> 5-formamido-1-(5-phospho-D-ribosyl)imidazole-4-carboxamide(2-) + (6S)-5,6,7,8-tetrahydrofolate  (intracellular)
   Genes: DSY3927 or DSY0205 or DSY0605 or DSY3928

12. 5,10-Methylenetetrahydrofolate:glycine hydroxymethyltransferase, EC 2.1.2.1
   (6R)-5,10-methylenetetrahydrofolate + H2O + glycine <-> L-serine + (6S)-5,6,7,8-tetrahydrofolate  (intracellular)
   Genes: DSY4927 or DSY2880 or MetaCyc_GHT5_5001_MONOMER

13. S-aminomethyldihydrolipoylprotein:(6S)-tetrahydrofolate aminomethyltransferase (ammonia-forming), EC 2.1.2.10
   NH4(+) + dihydrolipoylprotein + (6R)-5,10-methylenetetrahydrofolate <-> (6S)-5,6,7,8-tetrahydrofolate + S(8)-aminomethyldihydrolipoylprotein  (intracellular)
   Genes: DSY2880 or DSY4927

14. 10-Formyltetrahydrofolate:L-methionyl-tRNA N-formyltransferase, EC 2.1.2.9
   (6S)-5,6,7,8-tetrahydrofolate + N-formylmethionyl-tRNA(fMet) <-> 10-formyltetrahydrofolate(2-) + Met-tRNA(Met)  (intracellular)
   Genes: DSY2693

15. 5,10-Methenyltetrahydrofolate 5-hydrolase (decyclizing), EC 3.5.4.9, 6.3.4.3
   H2O + (6R)-5,10-methenyltetrahydrofolate <-> H(+) + 10-formyltetrahydrofolate(2-)  (intracellular)
   Genes: DSY0607 or DSY2356 or MetaCyc_GHT5_209_MONOMER

16. Formate:tetrahydrofolate ligase (ADP-forming), EC 3.5.4.9, 6.3.4.3
   ATP + formate + (6S)-5,6,7,8-tetrahydrofolate <-> 10-formyltetrahydrofolate(2-) + ADP + phosphate  (intracellular)
   Genes: DSY0205 or DSY0605 or DSY3927 or DSY3928 or MetaCyc_GHT5_209_MONOMER or MetaCyc_GHT5_630_MONOMER

17. 10-Formyltetrahydrofolate amidohydrolase, EC 3.5.1.10
   H2O + 10-formyltetrahydrofolate(2-) <-> H(+) + formate + (6S)-5,6,7,8-tetrahydrofolate  (intracellular)

18. 5,10-Methylenetetrahydrofolate:D-alanine 2-hydroxymethyltransferase, EC 2.1.2.7
   D-alanine zwitterion + (6R)-5,10-methylenetetrahydrofolate + H2O <-> 2-methylserine zwitterion + (6S)-5,6,7,8-tetrahydrofolate  (intracellular)
   Genes: DSY2880 or DSY4927

19. 5-Formiminotetrahydrofolate:glycine N-formiminotransferase, EC 2.1.2.4
   glycine + 5-formimidoyltetrahydrofolate(2-) <-> N-formimidoylglycine zwitterion + (6S)-5,6,7,8-tetrahydrofolate  (intracellular)
   Genes: MetaCyc_GHT5_3425_MONOMER

20. 5,10-methylenetetrahydrofolate:NADP+ oxidoreductase, EC 1.5.1.5
   (6R)-5,10-methylenetetrahydrofolate + NADP(+) <-> (6R)-5,10-methenyltetrahydrofolate + NADPH  (intracellular)
   Genes: DSY0607 or DSY2356 or MetaCyc_GHT5_209_MONOMER

21. 5-Formyltetrahydrofolate cyclo-ligase (ADP-forming), EC 6.3.3.2
   H(+) + ATP + 5-Formyltetrahydrofolate <-> H(+) + (6R)-5,10-methenyltetrahydrofolate + ADP + phosphate  (intracellular)
   Genes: DSY3972

22. S-Aminomethyldihydrolipoylprotein:(6S)-tetrahydrofolate aminomethyltransferase (ammonia-forming), EC 2.1.2.10
   H2O + (6R)-5,10-methenyltetrahydrofolate <-> H(+) + 5-Formyltetrahydrofolate  (intracellular)
   Genes: DSY2880

23. 5-Formiminotetrahydrofolate ammonia-lyase (cyclizing), EC 4.3.1.4
   2 H(+) + 5-formimidoyltetrahydrofolate(2-) <-> NH4(+) + (6R)-5,10-methenyltetrahydrofolate  (intracellular)

Genes: DSY3928, DSY0205, DSY0605, DSY3927, MetaCyc_GHT5_4000_MONOMER, DSY0449, MetaCyc_GHT5_471_MONOMER, DSY4927, DSY2880, MetaCyc_GHT5_5001_MONOMER, DSY1509, DSY3646, DSY3647, DSY4482, DSY4972, DSY0138, DSY0607, DSY2356, MetaCyc_GHT5_209_MONOMER, DSY3972, DSY2693, MetaCyc_GHT5_630_MONOMER, MetaCyc_GHT5_3425_MONOMER